# Cardiolipin Biosynthesis CL(i-13:0/i-12:0/i-16:0/a-21:0)[rac] (SMP0376769)

Organism: Homo sapiens
Category: Metabolite Pathway / Metabolic

## Description
Cardiolipin (CL) is an important component of the inner mitochondrial membrane where it constitutes about 20% of the total lipid composition. It is essential for the optimal function of numerous enzymes that are involved in mitochondrial energy metabolism (Wikipedia). Cardiolipin biosynthesis occurs mainly in the mitochondria, but there also exists an alternative synthesis route for CDP-diacylglycerol that takes place in the endoplasmic reticulum. This second route may supplement this pathway. All membrane-localized enzymes are coloured dark green in the image. First, dihydroxyacetone phosphate (or glycerone phosphate) from glycolysis is used by the cytosolic enzyme glycerol-3-phosphate dehydrogenase [NAD(+)] to synthesize sn-glycerol 3-phosphate. Second, the mitochondrial outer membrane enzyme glycerol-3-phosphate acyltransferase esterifies an acyl-group to the sn-1 position of sn-glycerol 3-phosphate to form 1-acyl-sn-glycerol 3-phosphate (lysophosphatidic acid or LPA). Third, the enzyme 1-acyl-sn-glycerol-3-phosphate acyltransferase converts LPA into phosphatidic acid (PA or 1,2-diacyl-sn-glycerol 3-phosphate) by esterifying an acyl-group to the sn-2 position of the glycerol backbone. PA is then transferred to the inner mitochondrial membrane to continue cardiolipin synthesis. Fourth, magnesium-dependent phosphatidate cytidylyltransferase catalyzes the conversion of PA into CDP-diacylglycerol. Fifth, CDP-diacylglycerol--glycerol-3-phosphate 3-phosphatidyltransferase synthesizes phosphatidylglycerophosphate (PGP). Sixth, phosphatidylglycerophosphatase and protein-tyrosine phosphatase dephosphorylates PGP to form phosphatidylglycerol (PG). Last, cardiolipin synthase catalyzes the synthesis of cardiolipin by transferring a phosphatidyl group from a second CDP-diacylglycerol to PG. It requires a divalent metal cation cofactor.

## Reactions among these elements
1. Dihydroxyacetone phosphate + NADH => Glycerol 3-phosphate + NAD; enzyme: Glycerol-3-phosphate dehydrogenase [NAD(+)], cytoplasmic (GPD1)
2. Isotridecanoyl-CoA + Glycerol 3-phosphate => Coenzyme A + LysoPA(i-13:0/0:0); enzyme: Glycerol-3-phosphate acyltransferase (GPAM)
3. LysoPA(i-13:0/0:0) + Isododecanoyl-CoA => PA(i-13:0/i-12:0) + Coenzyme A; enzyme: 1-Acyl-sn-glycerol-3-phosphate acyltransferase epsilon (AGPAT5)
4. Cytidine triphosphate + PA(i-13:0/i-12:0) => Pyrophosphate + CDP-DG(i-13:0/i-12:0); enzyme: Phosphatidate cytidylyltransferase 2 (CDS2)
5. CDP-DG(i-13:0/i-12:0) + Glycerol 3-phosphate => PGP(i-13:0/i-12:0) + Cytidine monophosphate; enzyme: CDP-diacylglycerol--glycerol-3-phosphate 3-phosphatidyltransferase, mitochondrial (PGS1)

## Proteins
Glycerol-3-phosphate dehydrogenase [NAD(+)], cytoplasmic (GPD1, P21695); 1-Acyl-sn-glycerol-3-phosphate acyltransferase epsilon (AGPAT5, Q9NUQ2); Phosphatidate cytidylyltransferase 2 (CDS2, O95674); CDP-diacylglycerol--glycerol-3-phosphate 3-phosphatidyltransferase, mitochondrial (PGS1, Q32NB8); Phosphatidylglycerophosphatase and protein-tyrosine phosphatase 1 (PTPMT1, Q8WUK0); Cardiolipin synthase (CRLS1, Q9UJA2); Glycerol-3-phosphate acyltransferase

## Genes in the diagram
GPAM

## Metabolites
CDP-DG(i-13:0/i-12:0); CDP-DG(i-16:0/a-21:0); Coenzyme A; Cytidine monophosphate; Cytidine triphosphate; Dihydroxyacetone phosphate; Glycerol 3-phosphate; Hydrogen Ion; Isododecanoyl-CoA; Isotridecanoyl-CoA; LysoPA(i-13:0/0:0); NAD; NADH; PA(i-13:0/i-12:0); PG(16:0/16:0); PGP(i-13:0/i-12:0); Phosphate; Pyrophosphate; Water

## References
PMID 16678169, PMID 21173190, PMID 22409430, PMID 18238778, PMID 16460752, PMID 24549054, PMID 7772607, PMID 14702039, PMID 17974005